A KEGG organism pathway
Organism: Thalassospira sp. A40-3 (Prokaryotes > Bacteria > Alphaproteobacteria > Thalassospira)
Projected from a reference pathway through KEGG orthologs, so not all of it need apply to this organism.
Only part of this genome's gene assignments is listed here.

Reactions:
  L-Methionine => S-Adenosyl-L-methionine. Orthophosphate + Diphosphate + S-Adenosyl-L-methionine <=> ATP + L-Methionine + H2O (R00177, EC 2.5.1.6). Catalysed by S-adenosylmethionine synthetase: IT893_19645.
  cis-beta-D-Glucosyl-2-hydroxycinnamate => cis-2-Hydroxycinnamate. cis-beta-D-Glucosyl-2-hydroxycinnamate + H2O <=> cis-2-Hydroxycinnamate + D-Glucose (R04998, EC 3.2.1.21). Catalysed by beta-glucosidase: IT893_19555.
  3-Dehydroshikimate => 3,5-Dehydroshikimate. 3-Dehydroshikimate + NADP+ <=> 3,5-Dehydroshikimate + NADPH + H+ (R12885, EC 1.1.1.25). Catalysed by shikimate dehydrogenase: IT893_19215.

Name of this pathway: Biosynthesis of various plant secondary metabolites - Thalassospira sp. A40-3
KEGG pathway thai00999
Class: Metabolism > Biosynthesis of other secondary metabolites
